One subsystem of CFT073 (PaulineGHG/aucomana), a genome-scale metabolic model of an organism or community that the file does not name: 4 reactions and 6 genes.

1. 1-deoxy-D-xylulose 5-phosphate synthase
   H+ + pyruvate + D-glyceraldehyde 3-phosphate → 1-deoxy-D-xylulose 5-phosphate + CO2  (cytosol)
   Genes: c0531

2. thiazole synthase
   1-deoxy-D-xylulose 5-phosphate + 2-iminoacetate + a thiocarboxylated-[ThiS sulfur-carrier protein] → 2-[(2R,5Z)-2-carboxy-4-methylthiazol-5(2H)-ylidene]ethyl phosphate + 2 H2O + a [ThiS sulfur-carrier protein]  (cytosol)
   Genes: c4947

3. Adenylyltransferase thiF
   H+ + ATP + a [ThiS sulfur-carrier protein] → diphosphate + a carboxy-adenylated-[ThiS sulfur-carrier protein]  (cytosol)
   Genes: c4949

4. Cysteine desulfurase
   L-cysteine + an [L-cysteine desulfurase]-L-cysteine → L-alanine + an [L-cysteine desulfurase]-S-sulfanyl-L-cysteine  (cytosol)
   Genes: (c2075) or (c3056) or (c3381)

Genes: c0531, c4949, c2075, c3056, c3381, c4947

Subsystem: thiazole component of thiamine diphosphate biosynthesis II